Lactobacillus_reuteri_CF48_3A_ (opencobra/cobratoolbox): Energy metabolism
Organism: Limosilactobacillus reuteri CF48-3A
7 reactions and 13 genes.

reaction | equation | compartment | EC | gene rule | PMID
ATP synthase (four protons for one ATP) | phosphate [cytosol] + ADP [cytosol] + 4 H+ [extracellular space] -> H2O [cytosol] + 3 H+ [cytosol] + ATP [cytosol] | several | - | 525341.3.peg.1881 and 525341.3.peg.1882 and 525341.3.peg.1883 and 525341.3.peg.1884 and 525341.3.peg.1885 and 525341.3.peg.1886 and 525341.3.peg.1887 and 525341.3.peg.1888 | -
cytochrome oxidase bd (ubiquinol-8: 2 protons) | 2 H+ [cytosol] + 0.5 O2 [cytosol] + Ubiquinol-8 [cytosol] -> H2O [cytosol] + 2 H+ [extracellular space] + Ubiquinone-8 [cytosol] | several | - | 525341.3.peg.1525 and 525341.3.peg.1526 and 525341.3.peg.1527 and 525341.3.peg.1528 | -
hydrogenase (ubiquinone-8: 2 protons) | 2 H+ [cytosol] + Ubiquinone-8 [cytosol] + Hydrogen [cytosol] -> 2 H+ [extracellular space] + Ubiquinol-8 [cytosol] | several | - | 525341.3.peg.1528 | -
NADH dehydrogenase (ubiquinone-8 ) | H+ + NADH + Ubiquinone-8 -> NAD+ + Ubiquinol-8 | cytosol | - | 525341.3.peg.1524 | -
NADH dehydrogenase (demethylmenaquinone-8 & 0 protons) | H+ + NADH + 2-Demethylmenaquinone 8 -> NAD+ + 2-Demethylmenaquinol 8 | cytosol | - | 525341.3.peg.1524 | -
cytochrome oxidase bd (menaquinol-8: 2 protons) | 2 H+ [cytosol] + 0.5 O2 [cytosol] + Menaquinol 8 [cytosol] -> H2O [cytosol] + Menaquinone 8 [cytosol] + 2 H+ [extracellular space] | several | - | 525341.3.peg.1527 and 525341.3.peg.1528 | -
NADH dehydrogenase (menaquinone-8 & 0 protons) | H+ + NADH + Menaquinone 8 -> NAD+ + Menaquinol 8 | cytosol | - | 525341.3.peg.1524 | -

Genes: 525341.3.peg.1881, 525341.3.peg.1882, 525341.3.peg.1883, 525341.3.peg.1884, 525341.3.peg.1885, 525341.3.peg.1886, 525341.3.peg.1887, 525341.3.peg.1888, 525341.3.peg.1525, 525341.3.peg.1526, 525341.3.peg.1527, 525341.3.peg.1528, 525341.3.peg.1524